Sulfoquinovose metabolism - Rhodococcus erythropolis BG43
KEGG pathway reb00566
Organism: Rhodococcus erythropolis BG43 (Prokaryotes > Bacteria > Actinomycetota > Rhodococcus)
Projected from a reference pathway through KEGG orthologs, so not all of it need apply to this organism.
Only part of this genome's gene assignments is listed here.

[Reactions]
6-Deoxy-6-sulfo-D-fructose => 6-Deoxy-6-sulfo-D-fructose 1-phosphate. ATP + 6-Deoxy-6-sulfo-D-fructose <=> ADP + 6-Deoxy-6-sulfo-D-fructose 1-phosphate (R10970, EC 2.7.1.184). Catalysed by sulfofructose kinase: XU06_25405.
UDP-glucose => UDP-6-sulfoquinovose. UDP-glucose + Sulfite <=> UDP-6-sulfoquinovose + H2O (R05775, EC 3.13.1.1). Catalysed by UDP-sulfoquinovose synthase: XU06_24120.
(2R)-3-Sulfolactate <=> 3-Sulfopyruvate. (2R)-3-Sulfolactate + NAD+ <=> 3-Sulfopyruvate + NADH + H+ (R07136, EC 1.1.1.37). Catalysed by malate dehydrogenase: XU06_13620.
